# Cardiolipin Biosynthesis CL(i-16:0/a-17:0/a-17:0/21:0) (PW578725)

Organism: Bos taurus
Category: Metabolic
Propagated by homology from PW375054

## Description
Cardiolipin (CL) is an important component of the inner mitochondrial membrane where it constitutes about 20% of the total lipid composition. It is essential for the optimal function of numerous enzymes that are involved in mitochondrial energy metabolism (Wikipedia). Cardiolipin biosynthesis occurs mainly in the mitochondria, but there also exists an alternative synthesis route for CDP-diacylglycerol that takes place in the endoplasmic reticulum. This second route may supplement this pathway. All membrane-localized enzymes are coloured dark green in the image. First, dihydroxyacetone phosphate (or glycerone phosphate) from glycolysis is used by the cytosolic enzyme glycerol-3-phosphate dehydrogenase [NAD(+)] to synthesize sn-glycerol 3-phosphate. Second, the mitochondrial outer membrane enzyme glycerol-3-phosphate acyltransferase esterifies an acyl-group to the sn-1 position of sn-glycerol 3-phosphate to form 1-acyl-sn-glycerol 3-phosphate (lysophosphatidic acid or LPA). Third, the enzyme 1-acyl-sn-glycerol-3-phosphate acyltransferase converts LPA into phosphatidic acid (PA or 1,2-diacyl-sn-glycerol 3-phosphate) by esterifying an acyl-group to the sn-2 position of the glycerol backbone. PA is then transferred to the inner mitochondrial membrane to continue cardiolipin synthesis. Fourth, magnesium-dependent phosphatidate cytidylyltransferase catalyzes the conversion of PA into CDP-diacylglycerol. Fifth, CDP-diacylglycerol--glycerol-3-phosphate 3-phosphatidyltransferase synthesizes phosphatidylglycerophosphate (PGP). Sixth, phosphatidylglycerophosphatase and protein-tyrosine phosphatase dephosphorylates PGP to form phosphatidylglycerol (PG). Last, cardiolipin synthase catalyzes the synthesis of cardiolipin by transferring a phosphatidyl group from a second CDP-diacylglycerol to PG. It requires a divalent metal cation cofactor.

## Proteins
Glycerol-3-phosphate dehydrogenase [NAD(+)], cytoplasmic (GPD1, Q5EA88); Glycerol-3-phosphate dehydrogenase [NAD(+)], cytoplasmic (GPD1, Q2HJE6); Phosphatidate cytidylyltransferase 2 (CDS2, A0JNC1); CDP-diacylglycerol--glycerol-3-phosphate 3-phosphatidyltransferase, mitochondrial (PGS1, Q2KJ28); Glycerol-3-phosphate acyltransferase; 1-Acyl-sn-glycerol-3-phosphate acyltransferase epsilon; Phosphatidylglycerophosphatase and protein-tyrosine phosphatase 1; Cardiolipin synthase

## Genes in the diagram
GPAM, AGPAT4, PTPMT1, CRLS1

## Metabolites
Anteisoheptadecanoyl-CoA; CDP-DG(i-16:0/a-17:0); Coenzyme A; Cytidine monophosphate; Cytidine triphosphate; Dihydroxyacetone phosphate; Glycerol 3-phosphate; Hydrogen Ion; Isohexadecanoyl-CoA; NAD; NADH; PG(16:0/16:0); Phosphate; Pyrophosphate; Water

## Reactions among these elements
1. Dihydroxyacetone phosphate + NADH => Glycerol 3-phosphate + NAD; enzyme: Glycerol-3-phosphate dehydrogenase [NAD(+)], cytoplasmic (GPD1)